AGORA2 Streptococcus mutans TCI 86: Heme synthesis
Organism: Streptococcus mutans TCI 86
7 reactions and 2 genes.

reaction | equation | compartment | EC | gene rule | PMID
FCLTc: Ferrochelatase, Cytosol | Fe2+ + Protoporphyrin → 2 H+ + Protoheme | cytosol | - | K5I_RS0108910 | -
G1SAT: glutamate-1-semialdehyde aminotransferase | L-Glutamate 1-semialdehyde ⇌ 5-Amino-4-oxopentanoate | cytosol | 5.4.3.8 | - | -
PPBNGS: Porphobilinogen Synthase | 2 5-Amino-4-oxopentanoate → 2 H2O + H+ + Porphobilinogen | cytosol | 4.2.1.24 | - | -
HMBS: Hydroxymethylbilane Synthase | H2O + 4 Porphobilinogen → Hydroxymethylbilane + 4 Ammonium | cytosol | 2.5.1.61, 4.3.1.8 | - | -
UPP3S: Uroporphyrinogen-Iii Synthase | Hydroxymethylbilane → H2O + Uroporphyrinogen III | cytosol | 4.2.1.75 | - | -
UPPDC1: Uroporphyrinogen Decarboxylase (Uroporphyrinogen Iii) | 4 H+ + Uroporphyrinogen III → 4 CO2 + Coproporphyrinogen III | cytosol | 4.1.1.37 | - | -
CPPPGO: Coproporphyrinogen Oxidase (O2 Required) | Coproporphyrinogen III + 2 H+ + O2 → 2 CO2 + 2 H2O + Protoporphyrinogen IX | cytosol | 1.3.3.3 | K5I_RS0106110 | -